Lysine degradation - Listeria monocytogenes SLCC2755 (serotype 1/2b)
KEGG pathway lmw00310
Organism: Listeria monocytogenes SLCC2755 (serotype 1/2b) (Prokaryotes > Bacteria > Bacilli > Listeria)
Derived from the reference map by orthology, which does not show that the pathway is active here.
Class: Metabolism > Amino acid metabolism

## Reactions
- 5-Oxopentanoate <=> Glutarate. 5-Oxopentanoate + NAD+ + H2O <=> Glutarate + NADH + H+ (R02401, EC 1.2.1.20). Catalysed by succinate-semialdehyde dehydrogenase / glutarate-semialdehyde dehydrogenase: gabD (LMOSLCC2755_0914).
- Acetoacetyl-CoA => Acetyl-CoA. 2 Acetyl-CoA <=> CoA + Acetoacetyl-CoA (R00238, EC 2.3.1.9). Catalysed by acetyl-CoA C-acetyltransferase: LMOSLCC2755_1419.
- Enzyme N6-(dihydrolipoyl)lysine => Enzyme N6-(lipoyl)lysine. Enzyme N6-(dihydrolipoyl)lysine + NAD+ <=> Enzyme N6-(lipoyl)lysine + NADH + H+ (R07618, EC 1.8.1.4). Catalysed by dihydrolipoyl dehydrogenase: LMOSLCC2755_1373, pdhD (LMOSLCC2755_1057).
- D-Lysine <=> 6-Amino-2-oxohexanoate. D-Lysine + 2-Oxo acid <=> 6-Amino-2-oxohexanoate + D-Amino acid (R02851, EC 2.6.1.21). Catalysed by D-alanine transaminase: dat (LMOSLCC2755_1629).
